One subsystem of SR_LR (itsamit/BovineGut), a genome-scale metabolic model of an organism or community that the file does not name: 4 reactions and 6 genes.
The model file names no subsystems; reactions are grouped by the subsystem or pathway that their identifiers have in BiGG, VMH, KEGG or MetaCyc, so a group may be only a fragment of its pathway.

reaction | equation | compartment | EC | gene rule | PMID
3 Sulfo L alanine carboxy lyase taurine forming | L-Cysteate + H+ ⇌ CO2 + Taurine | c0sr | 4.1.1.-, 4.1.1.15, 4.1.1.29 | fig|6666666.1104745.peg.694 or fig|6666666.1104745.peg.1553 | -
Taurine:2-oxoglutarate aminotransferase | 2-Oxoglutarate + Taurine ⇌ Sulfoacetaldehyde + L-Glutamate | c0sr | 2.6.1.55 | fig|6666666.1104745.peg.1816 | -
ATP:acetate phosphotransferase | ATP + Acetate ⇌ Acetylphosphate + ADP | c0lr | 2.7.2.1, 2.7.2.15 | fig|6666666.1104740.peg.1478 or fig|6666666.1104740.peg.533 | -
acetyl CoA phosphate acetyltransferase | Phosphate + Acetyl-CoA → CoA + Acetylphosphate | c0lr | 2.3.1.8 | fig|6666666.1104740.peg.2004 | - Closed in the default model.

Genes: fig|6666666.1104745.peg.694, fig|6666666.1104745.peg.1553, fig|6666666.1104745.peg.1816, fig|6666666.1104740.peg.1478, fig|6666666.1104740.peg.533, fig|6666666.1104740.peg.2004

Subsystem: Taurine and hypotaurine metabolism